# Metabolic pathways - Mesorhizobium sp. 131-2-1 (part 1 of 2)
KEGG pathway mesx01100
Organism: Mesorhizobium sp. 131-2-1
Genes are placed on KEGG's reference pathway by orthology. The organism may not use every step.
Only part of this genome's gene assignments is listed here.
Class: Pathway map

[Lysine biosynthesis, succinyl-DAP pathway, aspartate => lysine (module M00016, complete in this genome)]
1. L-Aspartate <=> 4-Phospho-L-aspartate. ATP + L-Aspartate <=> ADP + 4-Phospho-L-aspartate (R00480, EC 2.7.2.4). Catalysed by aspartate kinase: MesoLj131a_15760.
2. 4-Phospho-L-aspartate <=> L-Aspartate 4-semialdehyde. L-Aspartate 4-semialdehyde + Orthophosphate + NADP+ <=> 4-Phospho-L-aspartate + NADPH + H+ (R02291, EC 1.2.1.11). Catalysed by aspartate-semialdehyde dehydrogenase: asd (MesoLj131a_08890).
3. L-Aspartate 4-semialdehyde <=> (2S,4S)-4-Hydroxy-2,3,4,5-tetrahydrodipicolinate. Reaction R10147.
4. (2S,4S)-4-Hydroxy-2,3,4,5-tetrahydrodipicolinate <=> 2,3,4,5-Tetrahydrodipicolinate. 2,3,4,5-Tetrahydrodipicolinate + NAD+ + H2O <=> (2S,4S)-4-Hydroxy-2,3,4,5-tetrahydrodipicolinate + NADH + H+ (R04198, EC 1.17.1.8). Catalysed by 4-hydroxy-tetrahydrodipicolinate reductase: MesoLj131a_36230. Alternatively: 2,3,4,5-Tetrahydrodipicolinate + NADP+ + H2O <=> (2S,4S)-4-Hydroxy-2,3,4,5-tetrahydrodipicolinate + NADPH + H+ (R04199, EC 1.17.1.8). Catalysed by 4-hydroxy-tetrahydrodipicolinate reductase: MesoLj131a_36230.
5. 2,3,4,5-Tetrahydrodipicolinate <=> N-Succinyl-2-L-amino-6-oxoheptanedioate. Succinyl-CoA + 2,3,4,5-Tetrahydrodipicolinate + H2O <=> CoA + N-Succinyl-2-L-amino-6-oxoheptanedioate (R04365, EC 2.3.1.117). Catalysed by 2,3,4,5-tetrahydropyridine-2,6-dicarboxylate N-succinyltransferase: dapD (MesoLj131a_06580).
6. N-Succinyl-2-L-amino-6-oxoheptanedioate <=> N-Succinyl-LL-2,6-diaminoheptanedioate. N-Succinyl-LL-2,6-diaminoheptanedioate + 2-Oxoglutarate <=> N-Succinyl-2-L-amino-6-oxoheptanedioate + L-Glutamate (R04475, EC 2.6.1.17). Catalysed by acetylornithine/N-succinyldiaminopimelate aminotransferase: argD (MesoLj131a_65410).
7. N-Succinyl-LL-2,6-diaminoheptanedioate <=> LL-2,6-Diaminoheptanedioate. Reaction R02734.
8. LL-2,6-Diaminoheptanedioate <=> meso-2,6-Diaminoheptanedioate (R02735, EC 5.1.1.7). Catalysed by diaminopimelate epimerase: dapF (MesoLj131a_09520).
9. meso-2,6-Diaminoheptanedioate <=> L-Lysine. Reaction R00451.

[De novo purine biosynthesis, PRPP + glutamine => IMP (module M00048, complete in this genome)]
1. 5-Phospho-alpha-D-ribose 1-diphosphate + L-Glutamine <=> 5-Phosphoribosylamine. 5-Phosphoribosylamine + Diphosphate + L-Glutamate <=> L-Glutamine + 5-Phospho-alpha-D-ribose 1-diphosphate + H2O (R01072, EC 2.4.2.14). Catalysed by amidophosphoribosyltransferase: purF (MesoLj131a_47500).
2. 5-Phosphoribosylamine <=> 5'-Phosphoribosylglycinamide. Reaction R04144.
3. 5'-Phosphoribosylglycinamide <=> 5'-Phosphoribosyl-N-formylglycinamide. 10-Formyltetrahydrofolate + 5'-Phosphoribosylglycinamide <=> Tetrahydrofolate + 5'-Phosphoribosyl-N-formylglycinamide (R04325, EC 2.1.2.2). Catalysed by phosphoribosylglycinamide formyltransferase 1: purN (MesoLj131a_46230).
4. 5'-Phosphoribosyl-N-formylglycinamide <=> 2-(Formamido)-N1-(5'-phosphoribosyl)acetamidine. ATP + 5'-Phosphoribosyl-N-formylglycinamide + L-Glutamine + H2O <=> ADP + Orthophosphate + 2-(Formamido)-N1-(5'-phosphoribosyl)acetamidine + L-Glutamate (R04463, EC 6.3.5.3). Catalysed by phosphoribosylformylglycinamidine synthase subunit PurL: purL (MesoLj131a_38160).
5. 2-(Formamido)-N1-(5'-phosphoribosyl)acetamidine <=> Aminoimidazole ribotide. ATP + 2-(Formamido)-N1-(5'-phosphoribosyl)acetamidine <=> ADP + Orthophosphate + Aminoimidazole ribotide (R04208, EC 6.3.3.1). Catalysed by phosphoribosylformylglycinamidine cyclo-ligase: purM (MesoLj131a_46220).
6. Aminoimidazole ribotide <=> 5-Carboxyamino-1-(5-phospho-D-ribosyl)imidazole. Reaction R07404.
7. 5-Carboxyamino-1-(5-phospho-D-ribosyl)imidazole <=> 1-(5-Phospho-D-ribosyl)-5-amino-4-imidazolecarboxylate. Reaction R07405.
8. 1-(5-Phospho-D-ribosyl)-5-amino-4-imidazolecarboxylate <=> 1-(5'-Phosphoribosyl)-5-amino-4-(N-succinocarboxamide)-imidazole. Reaction R04591.
9. 1-(5'-Phosphoribosyl)-5-amino-4-(N-succinocarboxamide)-imidazole <=> 1-(5'-Phosphoribosyl)-5-amino-4-imidazolecarboxamide. Reaction R04559.
10. 1-(5'-Phosphoribosyl)-5-amino-4-imidazolecarboxamide <=> 1-(5'-Phosphoribosyl)-5-formamido-4-imidazolecarboxamide. 10-Formyltetrahydrofolate + 1-(5'-Phosphoribosyl)-5-amino-4-imidazolecarboxamide <=> Tetrahydrofolate + 1-(5'-Phosphoribosyl)-5-formamido-4-imidazolecarboxamide (R04560, EC 2.1.2.3). Catalysed by phosphoribosylaminoimidazolecarboxamide formyltransferase / IMP cyclohydrolase: purH (MesoLj131a_11050).
11. 1-(5'-Phosphoribosyl)-5-formamido-4-imidazolecarboxamide <=> IMP. IMP + H2O <=> 1-(5'-Phosphoribosyl)-5-formamido-4-imidazolecarboxamide (R01127, EC 3.5.4.10). Catalysed by phosphoribosylaminoimidazolecarboxamide formyltransferase / IMP cyclohydrolase: purH.

[Pentose phosphate pathway, non-oxidative phase, fructose-6P => ribose-5P (module M00007, complete in this genome)]
1. D-Fructose 6-phosphate + D-Glyceraldehyde 3-phosphate <=> D-Erythrose 4-phosphate + D-Xylulose 5-phosphate (R01067, EC 2.2.1.1). Catalysed by transketolase: MesoLj131a_13510.
2. D-Erythrose 4-phosphate + D-Fructose 6-phosphate <=> Sedoheptulose 7-phosphate + D-Glyceraldehyde 3-phosphate. Reaction R08575.
3. Sedoheptulose 7-phosphate + D-Glyceraldehyde 3-phosphate <=> D-Ribose 5-phosphate + D-Xylulose 5-phosphate (R01641, EC 2.2.1.1). Catalysed by transketolase: MesoLj131a_13510.
4. D-Xylulose 5-phosphate <=> D-Ribulose 5-phosphate. Reaction R01529.
5. D-Ribulose 5-phosphate <=> D-Ribose 5-phosphate. D-Ribose 5-phosphate <=> D-Ribulose 5-phosphate (R01056, EC 5.3.1.6). Catalysed by ribose 5-phosphate isomerase A: rpiA (MesoLj131a_34600).

[Arginine biosynthesis, ornithine => arginine (module M00844, complete in this genome)]
1. Carbamoyl phosphate + L-Ornithine <=> L-Citrulline. Carbamoyl phosphate + L-Ornithine <=> Orthophosphate + L-Citrulline (R01398, EC 2.1.3.3). Catalysed by ornithine carbamoyltransferase: arcB_1 (MesoLj131a_65400).
2. L-Citrulline + L-Aspartate <=> N-(L-Arginino)succinate. ATP + L-Citrulline + L-Aspartate <=> AMP + Diphosphate + N-(L-Arginino)succinate (R01954, EC 6.3.4.5). Catalysed by argininosuccinate synthase: argG (MesoLj131a_09080).
3. N-(L-Arginino)succinate <=> L-Arginine + Fumarate. N-(L-Arginino)succinate <=> Fumarate + L-Arginine (R01086, EC 4.3.2.1). Catalysed by argininosuccinate lyase: argH (MesoLj131a_15190).

[UDP-MurNAc biosynthesis, Fru-6P => UDP-MurNAc (module M00995, complete in this genome)]
1. D-Fructose 6-phosphate <=> D-Glucosamine 6-phosphate. Reaction R00768.
2. D-Glucosamine 6-phosphate <=> alpha-D-Glucosamine 1-phosphate. Reaction R02060.
3. alpha-D-Glucosamine 1-phosphate <=> N-Acetyl-alpha-D-glucosamine 1-phosphate. Acetyl-CoA + alpha-D-Glucosamine 1-phosphate <=> CoA + N-Acetyl-alpha-D-glucosamine 1-phosphate (R05332, EC 2.3.1.157). Catalysed by bifunctional UDP-N-acetylglucosamine pyrophosphorylase / glucosamine-1-phosphate N-acetyltransferase: glmU (MesoLj131a_31910).
4. N-Acetyl-alpha-D-glucosamine 1-phosphate <=> UDP-N-acetyl-alpha-D-glucosamine. UTP + N-Acetyl-alpha-D-glucosamine 1-phosphate <=> Diphosphate + UDP-N-acetyl-alpha-D-glucosamine (R00416, EC 2.7.7.23). Catalysed by bifunctional UDP-N-acetylglucosamine pyrophosphorylase / glucosamine-1-phosphate N-acetyltransferase: glmU.
5. UDP-N-acetyl-alpha-D-glucosamine <=> UDP-N-acetyl-3-(1-carboxyvinyl)-D-glucosamine. Phosphoenolpyruvate + UDP-N-acetyl-alpha-D-glucosamine <=> UDP-N-acetyl-3-(1-carboxyvinyl)-D-glucosamine + Orthophosphate (R00660, EC 2.5.1.7). Catalysed by UDP-N-acetylglucosamine 1-carboxyvinyltransferase: murA (MesoLj131a_59320).
6. UDP-N-acetyl-3-(1-carboxyvinyl)-D-glucosamine <=> UDP-N-acetylmuramate. Reaction R03191 or R03192.

[Cysteine biosynthesis, homocysteine + serine => cysteine (module M00338, complete in this genome)]
1. L-Serine + L-Homocysteine <=> L-Cystathionine. L-Serine + L-Homocysteine <=> L-Cystathionine + H2O (R01290, EC 4.2.1.22). Catalysed by cystathionine beta-synthase: MesoLj131a_07910.
2. L-Cystathionine <=> L-Cysteine. L-Cystathionine + H2O <=> L-Cysteine + Ammonia + 2-Oxobutanoate (R01001, EC 4.4.1.1). Catalysed by cystathionine gamma-lyase: MesoLj131a_07900, MesoLj131a_26280.

[Arginine biosynthesis, glutamate => acetylcitrulline => arginine (module M00845, partly present)]
1. L-Glutamate <=> N-Acetyl-L-glutamate. Reaction R00259.
2. N-Acetyl-L-glutamate <=> N-Acetyl-L-glutamate 5-phosphate. ATP + N-Acetyl-L-glutamate <=> ADP + N-Acetyl-L-glutamate 5-phosphate (R02649, EC 2.7.2.8). Catalysed by acetylglutamate kinase: argB (MesoLj131a_06410).
3. N-Acetyl-L-glutamate 5-phosphate <=> N-Acetyl-L-glutamate 5-semialdehyde. N-Acetyl-L-glutamate 5-semialdehyde + Orthophosphate + NADP+ <=> N-Acetyl-L-glutamate 5-phosphate + NADPH + H+ (R03443, EC 1.2.1.38). Catalysed by N-acetyl-gamma-glutamyl-phosphate reductase: argC (MesoLj131a_39020).
4. N-Acetyl-L-glutamate 5-semialdehyde <=> N-Acetylornithine. N-Acetylornithine + 2-Oxoglutarate <=> N-Acetyl-L-glutamate 5-semialdehyde + L-Glutamate (R02283, EC 2.6.1.11). Catalysed by acetylornithine/N-succinyldiaminopimelate aminotransferase: argD.
5. N-Acetylornithine + Carbamoyl phosphate <=> N-Acetyl-L-citrulline. Reaction R07245.
6. N-Acetyl-L-citrulline <=> L-Citrulline. N-Acetyl-L-citrulline + H2O <=> Acetate + L-Citrulline (R09107, EC 3.5.1.16). Catalysed by acetylornithine deacetylase: argE (MesoLj131a_23970).
7. L-Citrulline + L-Aspartate <=> N-(L-Arginino)succinate. Reaction R01954 (argG), as in step 2 of module M00844.
8. N-(L-Arginino)succinate <=> L-Arginine + Fumarate. Reaction R01086 (argH), as in step 3 of module M00844.

[Gluconeogenesis, oxaloacetate => fructose-6P (module M00003, partly present)]
1. Oxaloacetate <=> Phosphoenolpyruvate. ATP + Oxaloacetate <=> ADP + Phosphoenolpyruvate + CO2 (R00341, EC 4.1.1.49). Catalysed by phosphoenolpyruvate carboxykinase (ATP): pckA (MesoLj131a_05740).
2. Phosphoenolpyruvate <=> 2-Phospho-D-glycerate. Reaction R00658.
3. 2-Phospho-D-glycerate <=> 3-Phospho-D-glycerate (R01518, EC 5.4.2.11). Catalysed by 2,3-bisphosphoglycerate-dependent phosphoglycerate mutase: gpmA (MesoLj131a_07770).
4. 3-Phospho-D-glycerate <=> 3-Phospho-D-glyceroyl phosphate. ATP + 3-Phospho-D-glycerate <=> ADP + 3-Phospho-D-glyceroyl phosphate (R01512, EC 2.7.2.3). Catalysed by phosphoglycerate kinase: pgk (MesoLj131a_13480).
5. 3-Phospho-D-glyceroyl phosphate <=> D-Glyceraldehyde 3-phosphate. Reaction R01061 or R01063.
6. D-Glyceraldehyde 3-phosphate <=> Glycerone phosphate (R01015, EC 5.3.1.1). Catalysed by triosephosphate isomerase (TIM): tpiA_1 (MesoLj131a_34160).
7. Glycerone phosphate + D-Glyceraldehyde 3-phosphate <=> D-Fructose 1,6-bisphosphate. Reaction R01068.
8. D-Fructose 1,6-bisphosphate <=> D-Fructose 6-phosphate. Reaction R00762.

[C1-unit interconversion, prokaryotes (module M00140, partly present)]
1. Tetrahydrofolate <=> 5,10-Methylenetetrahydrofolate. Reaction R00945.
2. 5,10-Methylenetetrahydrofolate <=> 5,10-Methenyltetrahydrofolate. 5,10-Methylenetetrahydrofolate + NADP+ <=> 5,10-Methenyltetrahydrofolate + NADPH (R01220, EC 1.5.1.5). Catalysed by methylenetetrahydrofolate dehydrogenase (NADP+) / methenyltetrahydrofolate cyclohydrolase: folD_1 (MesoLj131a_55400), folD_2 (MesoLj131a_58720).
3. 5,10-Methenyltetrahydrofolate <=> 10-Formyltetrahydrofolate. 5,10-Methenyltetrahydrofolate + H2O <=> 10-Formyltetrahydrofolate + H+ (R01655, EC 3.5.4.9). Catalysed by methylenetetrahydrofolate dehydrogenase (NADP+) / methenyltetrahydrofolate cyclohydrolase: folD_1, folD_2.
4. 10-Formyltetrahydrofolate <=> Tetrahydrofolate. Tetrahydrofolate + Formate + ATP <=> ADP + Orthophosphate + 10-Formyltetrahydrofolate (R00943, EC 6.3.4.3). Catalysed by formate--tetrahydrofolate ligase: fhs (MesoLj131a_21270).

[Entner-Doudoroff pathway, glucose-6P => glyceraldehyde-3P + pyruvate (module M00008, partly present)]
1. beta-D-Glucose 6-phosphate <=> D-Glucono-1,5-lactone 6-phosphate. beta-D-Glucose 6-phosphate + NADP+ <=> D-Glucono-1,5-lactone 6-phosphate + NADPH + H+ (R02736, EC 1.1.1.363, 1.1.1.49). Catalysed by glucose-6-phosphate 1-dehydrogenase: zwf_1 (MesoLj131a_10420), zwf_2 (MesoLj131a_58670).
2. D-Glucono-1,5-lactone 6-phosphate <=> 6-Phospho-D-gluconate. Reaction R02035.
3. 6-Phospho-D-gluconate <=> 2-Dehydro-3-deoxy-6-phospho-D-gluconate. Reaction R02036.
4. 2-Dehydro-3-deoxy-6-phospho-D-gluconate <=> D-Glyceraldehyde 3-phosphate + Pyruvate (R05605, EC 4.1.2.14). Catalysed by 2-dehydro-3-deoxyphosphogluconate aldolase / (4S)-4-hydroxy-2-oxoglutarate aldolase: MesoLj131a_18880.

[Proline biosynthesis, glutamate => proline (module M00015, partly present)]
1. L-Glutamate <=> L-Glutamyl 5-phosphate. ATP + L-Glutamate <=> ADP + L-Glutamyl 5-phosphate (R00239, EC 2.7.2.11). Catalysed by glutamate 5-kinase: proB (MesoLj131a_11540).
2. L-Glutamyl 5-phosphate <=> L-Glutamate 5-semialdehyde. L-Glutamate 5-semialdehyde + Orthophosphate + NADP+ <=> L-Glutamyl 5-phosphate + NADPH + H+ (R03313, EC 1.2.1.41). Catalysed by glutamate-5-semialdehyde dehydrogenase: proA (MesoLj131a_11550).
3. L-Glutamate 5-semialdehyde <=> (S)-1-Pyrroline-5-carboxylate. L-Glutamate 5-semialdehyde <=> (S)-1-Pyrroline-5-carboxylate + H2O (R03314). Non-enzymatic.
4. (S)-1-Pyrroline-5-carboxylate <=> L-Proline. Reaction R01251.

[Dimethylsulfoniopropionate (DMSP) degradation, demethylation pathway, DMSP => methanethiol (module M00990, partly present)]
1. S,S-Dimethyl-beta-propiothetin <=> 3-(Methylthio)propanoate. Reaction R10333.
2. 3-(Methylthio)propanoate <=> 3-(Methylthio)propanoyl-CoA. ATP + 3-(Methylthio)propanoate + CoA <=> AMP + Diphosphate + 3-(Methylthio)propanoyl-CoA (R10820, EC 6.2.1.44). Catalysed by 3-(methylthio)propionyl---CoA ligase: MesoLj131a_52450.
3. 3-(Methylthio)propanoyl-CoA <=> 3-(Methylthio)acryloyl-CoA. 3-(Methylthio)propanoyl-CoA + Acceptor <=> 3-(Methylthio)acryloyl-CoA + Reduced acceptor (R11130, EC 1.3.99.41). Catalysed by 3-(methylsulfanyl)propanoyl-CoA dehydrogenase: MesoLj131a_65600.
4. 3-(Methylthio)acryloyl-CoA <=> Methanethiol + Acetaldehyde. Reaction R10936.

[Further reactions]
- (3R)-3-Hydroxybutanoyl-[acyl-carrier protein] <=> But-2-enoyl-[acyl-carrier protein]. (3R)-3-Hydroxybutanoyl-[acyl-carrier protein] <=> But-2-enoyl-[acyl-carrier protein] + H2O (R04428, EC 4.2.1.59). Catalysed by 3-hydroxyacyl-[acyl-carrier protein] dehydratase / trans-2-decenoyl-[acyl-carrier protein] isomerase: fabA (MesoLj131a_00130).
- (3R)-3-Hydroxyhexanoyl-[acyl-carrier protein] <=> trans-Hex-2-enoyl-[acp]. (3R)-3-Hydroxyhexanoyl-[acyl-carrier protein] <=> trans-Hex-2-enoyl-[acp] + H2O (R04954, EC 4.2.1.59). Catalysed by 3-hydroxyacyl-[acyl-carrier protein] dehydratase / trans-2-decenoyl-[acyl-carrier protein] isomerase: fabA.
- (3R)-3-Hydroxyoctanoyl-[acyl-carrier protein] <=> trans-Oct-2-enoyl-[acp]. (3R)-3-Hydroxyoctanoyl-[acyl-carrier protein] <=> trans-Oct-2-enoyl-[acp] + H2O (R04537, EC 4.2.1.59). Catalysed by 3-hydroxyacyl-[acyl-carrier protein] dehydratase / trans-2-decenoyl-[acyl-carrier protein] isomerase: fabA.
- (3R)-3-Hydroxydecanoyl-[acyl-carrier protein] <=> trans-Dec-2-enoyl-[acp]. (3R)-3-Hydroxydecanoyl-[acyl-carrier protein] <=> trans-Dec-2-enoyl-[acp] + H2O (R04535, EC 4.2.1.59). Catalysed by 3-hydroxyacyl-[acyl-carrier protein] dehydratase / trans-2-decenoyl-[acyl-carrier protein] isomerase: fabA.
- (3R)-3-Hydroxydodecanoyl-[acyl-carrier protein] <=> trans-Dodec-2-enoyl-[acp]. (3R)-3-Hydroxydodecanoyl-[acyl-carrier protein] <=> trans-Dodec-2-enoyl-[acp] + H2O (R04965, EC 4.2.1.59). Catalysed by 3-hydroxyacyl-[acyl-carrier protein] dehydratase / trans-2-decenoyl-[acyl-carrier protein] isomerase: fabA.
- (3R)-3-Hydroxytetradecanoyl-[acyl-carrier protein] <=> trans-Tetradec-2-enoyl-[acp]. (3R)-3-Hydroxytetradecanoyl-[acyl-carrier protein] <=> trans-Tetradec-2-enoyl-[acp] + H2O (R04568, EC 4.2.1.59). Catalysed by 3-hydroxyacyl-[acyl-carrier protein] dehydratase / trans-2-decenoyl-[acyl-carrier protein] isomerase: fabA.
- (3R)-3-Hydroxypalmitoyl-[acyl-carrier protein] <=> trans-Hexadec-2-enoyl-[acp]. (3R)-3-Hydroxypalmitoyl-[acyl-carrier protein] <=> trans-Hexadec-2-enoyl-[acp] + H2O (R04544, EC 4.2.1.59). Catalysed by 3-hydroxyacyl-[acyl-carrier protein] dehydratase / trans-2-decenoyl-[acyl-carrier protein] isomerase: fabA.
- Acetyl-CoA <=> Malonyl-CoA. ATP + Acetyl-CoA + HCO3- <=> ADP + Orthophosphate + Malonyl-CoA (R00742, EC 6.4.1.2). Catalysed by acetyl-CoA carboxylase, biotin carboxylase subunit: MesoLj131a_32830; acetyl-CoA carboxylase carboxyl transferase subunit beta: accD (MesoLj131a_05900).
- (R)-Methylmalonyl-CoA <=> Succinyl-CoA (R00833, EC 5.4.99.2). Catalysed by methylmalonyl-CoA mutase: MesoLj131a_49370.
- Fumarate <=> (S)-Malate. (S)-Malate <=> Fumarate + H2O (R01082, EC 4.2.1.2). Catalysed by fumarate hydratase, class II: fumC (MesoLj131a_42030).
- L-Malyl-CoA <=> Acetyl-CoA + Glyoxylate (R00473, EC 4.1.3.24). Catalysed by malyl-CoA/(S)-citramalyl-CoA lyase: MesoLj131a_28070.
- Propanoyl-CoA <=> L-erythro-3-Methylmalyl-CoA. Propanoyl-CoA + Glyoxylate <=> L-erythro-3-Methylmalyl-CoA (R00934, EC 4.1.3.24). Catalysed by malyl-CoA/(S)-citramalyl-CoA lyase: MesoLj131a_28070.
- (3S)-Citramalyl-CoA <=> Acetyl-CoA + Pyruvate (R00237, EC 4.1.3.25). Catalysed by malyl-CoA/(S)-citramalyl-CoA lyase: MesoLj131a_28070.
- Succinate <=> Succinyl-CoA. ATP + Succinate + CoA <=> ADP + Orthophosphate + Succinyl-CoA (R00405, EC 6.2.1.5). Catalysed by succinyl-CoA synthetase alpha subunit: MesoLj131a_09650; succinyl-CoA synthetase beta subunit: sucC_1 (MesoLj131a_09610).
- 5-Methylthio-D-ribose <=> S-Methyl-5-thio-D-ribose 1-phosphate. ATP + 5-Methylthio-D-ribose <=> ADP + S-Methyl-5-thio-D-ribose 1-phosphate (R04143, EC 2.7.1.100). Catalysed by 5-methylthioribose kinase: mtnK (MesoLj131a_52520).
- S-Methyl-5-thio-D-ribose 1-phosphate <=> S-Methyl-5-thio-D-ribulose 1-phosphate (R04420, EC 5.3.1.23). Catalysed by methylthioribose-1-phosphate isomerase: mtnA (MesoLj131a_52530).
- Cobyrinate <=> Cob(II)yrinate a,c diamide. Cobyrinate + 2 L-Glutamine + 2 ATP + 2 H2O <=> Cob(II)yrinate a,c diamide + 2 L-Glutamate + 2 ADP + 2 Orthophosphate (R05815, EC 6.3.5.11). Catalysed by cobyrinic acid a,c-diamide synthase: cobB (MesoLj131a_27630).
- Pyruvate <=> (S)-2-Acetolactate. (S)-2-Acetolactate + CO2 <=> 2 Pyruvate (R00226, EC 2.2.1.6). Catalysed by acetolactate synthase I/II/III large subunit: MesoLj131a_27260.
- 2-Oxobutanoate <=> (S)-2-Aceto-2-hydroxybutanoate. Pyruvate + 2-Oxobutanoate <=> (S)-2-Aceto-2-hydroxybutanoate + CO2 (R08648, EC 2.2.1.6). Catalysed by acetolactate synthase I/II/III large subunit: MesoLj131a_27260.
- D-Fructose 6-phosphate <=> D-Fructose 1,6-bisphosphate. ATP + D-Fructose 6-phosphate <=> ADP + D-Fructose 1,6-bisphosphate (R00756, EC 2.7.1.11). Catalysed by ATP-dependent phosphofructokinase / diphosphate-dependent phosphofructokinase: pfp (MesoLj131a_03690).
- Hydrogenobyrinate <=> Hydrogenobyrinate a,c diamide. Hydrogenobyrinate + 2 L-Glutamine + 2 ATP + 2 H2O <=> Hydrogenobyrinate a,c diamide + 2 Orthophosphate + 2 L-Glutamate + 2 ADP (R05224, EC 6.3.5.9). Catalysed by cobyrinic acid a,c-diamide synthase: cobB.
- 1-(5-Phospho-D-ribosyl)-ATP <=> Phosphoribosyl-AMP. 1-(5-Phospho-D-ribosyl)-ATP + H2O <=> Phosphoribosyl-AMP + Diphosphate (R04035, EC 3.6.1.31). Catalysed by phosphoribosyl-ATP pyrophosphohydrolase: hisE (MesoLj131a_05680).
- L-Histidinol <=> L-Histidinal. L-Histidinol + NAD+ <=> L-Histidinal + NADH + H+ (R03012, EC 1.1.1.23). Catalysed by histidinol dehydrogenase: hisD_1 (MesoLj131a_59340).
- L-Histidinal <=> L-Histidine. L-Histidinal + H2O + NAD+ <=> L-Histidine + NADH + H+ (R01163, EC 1.1.1.23). Catalysed by histidinol dehydrogenase: hisD_1.
- L-Serine <=> Hydroxypyruvate. L-Serine + Glyoxylate <=> Hydroxypyruvate + Glycine (R00588, EC 2.6.1.45). Catalysed by alanine-glyoxylate transaminase / serine-glyoxylate transaminase / serine-pyruvate transaminase: MesoLj131a_28080.
- UDP-N-acetyl-alpha-D-glucosamine <=> UDP-3-O-(3-hydroxytetradecanoyl)-N-acetylglucosamine. (3R)-3-Hydroxytetradecanoyl-[acyl-carrier protein] + UDP-N-acetyl-alpha-D-glucosamine <=> Acyl-carrier protein + UDP-3-O-(3-hydroxytetradecanoyl)-N-acetylglucosamine (R04567, EC 2.3.1.129). Catalysed by UDP-N-acetylglucosamine acyltransferase: lpxA (MesoLj131a_34040).
- UDP-3-O-(3-hydroxytetradecanoyl)-N-acetylglucosamine <=> UDP-3-O-(3-hydroxytetradecanoyl)-D-glucosamine. UDP-3-O-(3-hydroxytetradecanoyl)-N-acetylglucosamine + H2O <=> UDP-3-O-(3-hydroxytetradecanoyl)-D-glucosamine + Acetate (R04587, EC 3.5.1.108). Catalysed by UDP-3-O-[3-hydroxymyristoyl] N-acetylglucosamine deacetylase: lpxC (MesoLj131a_26450).
- Lipid A disaccharide <=> 2,3,2'3'-Tetrakis(3-hydroxytetradecanoyl)-D-glucosaminyl-1,6-beta-D-glucosamine 1,4'-bisphosphate. ATP + Lipid A disaccharide <=> ADP + 2,3,2'3'-Tetrakis(3-hydroxytetradecanoyl)-D-glucosaminyl-1,6-beta-D-glucosamine 1,4'-bisphosphate (R04657, EC 2.7.1.130). Catalysed by tetraacyldisaccharide 4'-kinase: lpxK (MesoLj131a_40880).
- beta-D-Glucose 6-phosphate <=> D-Glucono-1,5-lactone 6-phosphate. beta-D-Glucose 6-phosphate + NAD+ <=> D-Glucono-1,5-lactone 6-phosphate + NADH + H+ (R10907, EC 1.1.1.363). Catalysed by glucose-6-phosphate 1-dehydrogenase: zwf_1, zwf_2.
- L-Glutamate <=> L-Glutamyl-tRNA(Glu). tRNA(Glu) + L-Glutamate + ATP <=> L-Glutamyl-tRNA(Glu) + Diphosphate + AMP (R05578, EC 6.1.1.17). Catalysed by glutamyl-tRNA synthetase: gltX_1 (MesoLj131a_34080), gltX_2 (MesoLj131a_37650).
- Porphobilinogen <=> Hydroxymethylbilane. 4 Porphobilinogen + H2O <=> Hydroxymethylbilane + 4 Ammonia (R00084, EC 2.5.1.61). Catalysed by hydroxymethylbilane synthase: hemC (MesoLj131a_10210).
- Uroporphyrinogen III <=> Coproporphyrinogen III. Uroporphyrinogen III <=> Coproporphyrinogen III + 4 CO2 (R03197, EC 4.1.1.37). Catalysed by uroporphyrinogen decarboxylase: hemE (MesoLj131a_08190).
- Glyoxylate + L-Glutamate <=> 2-Oxoglutarate + Glycine. Glycine + 2-Oxoglutarate <=> Glyoxylate + L-Glutamate (R00372, EC 2.6.1.44). Catalysed by alanine-glyoxylate transaminase / serine-glyoxylate transaminase / serine-pyruvate transaminase: MesoLj131a_28080.
- Glyoxylate <=> Glycine. L-Alanine + Glyoxylate <=> Pyruvate + Glycine (R00369, EC 2.6.1.44). Catalysed by alanine-glyoxylate transaminase / serine-glyoxylate transaminase / serine-pyruvate transaminase: MesoLj131a_28080.
- Glycine <=> Ammonia. Glycine + Tetrahydrofolate + NAD+ <=> 5,10-Methylenetetrahydrofolate + Ammonia + CO2 + NADH + H+ (R01221, EC 1.4.1.27). Catalysed by glycine cleavage system T protein (aminomethyltransferase): MesoLj131a_31600.
- GTP <=> 2,5-Diamino-6-(5-phospho-D-ribosylamino)pyrimidin-4(3H)-one. GTP + 4 H2O <=> Formate + 2,5-Diamino-6-(5-phospho-D-ribosylamino)pyrimidin-4(3H)-one + 2 Orthophosphate (R00425, EC 3.5.4.25). Catalysed by 3,4-dihydroxy 2-butanone 4-phosphate synthase / GTP cyclohydrolase II: ribB (MesoLj131a_50980).
- D-Ribulose 5-phosphate <=> L-3,4-Dihydroxybutan-2-one 4-phosphate. D-Ribulose 5-phosphate <=> L-3,4-Dihydroxybutan-2-one 4-phosphate + Formate (R07281, EC 4.1.99.12). Catalysed by 3,4-dihydroxy 2-butanone 4-phosphate synthase / GTP cyclohydrolase II: ribB.
- 5-Amino-6-(1-D-ribitylamino)uracil + L-3,4-Dihydroxybutan-2-one 4-phosphate <=> 6,7-Dimethyl-8-(D-ribityl)lumazine. 5-Amino-6-(1-D-ribitylamino)uracil + L-3,4-Dihydroxybutan-2-one 4-phosphate <=> 6,7-Dimethyl-8-(D-ribityl)lumazine + 2 H2O + Orthophosphate (R04457, EC 2.5.1.78). Catalysed by 6,7-dimethyl-8-ribityllumazine synthase: ribH_1 (MesoLj131a_39390), ribH_2 (MesoLj131a_52540).
- 2-Polyprenyl-6-hydroxyphenol <=> 2-Polyprenyl-6-methoxyphenol. 2-Polyprenyl-6-hydroxyphenol + S-Adenosyl-L-methionine <=> 2-Polyprenyl-6-methoxyphenol + S-Adenosyl-L-homocysteine (R08769, EC 2.1.1.222). Catalysed by 2-polyprenyl-6-hydroxyphenyl methylase / 3-demethylubiquinone-9 3-methyltransferase: ubiG_1 (MesoLj131a_15730).
- 3-Demethylubiquinol <=> Ubiquinol. S-Adenosyl-L-methionine + 3-Demethylubiquinol <=> S-Adenosyl-L-homocysteine + Ubiquinol (R12657, EC 2.1.1.64). Catalysed by 2-polyprenyl-6-hydroxyphenyl methylase / 3-demethylubiquinone-9 3-methyltransferase: ubiG_1.
- L-Homoserine <=> O-Phospho-L-homoserine. ATP + L-Homoserine <=> ADP + O-Phospho-L-homoserine (R01771, EC 2.7.1.39). Catalysed by homoserine kinase type II: thrB_1 (MesoLj131a_50720).
- L-Homocysteine <=> L-Methionine. 5-Methyltetrahydropteroyltri-L-glutamate + L-Homocysteine <=> Tetrahydropteroyltri-L-glutamate + L-Methionine (R04405, EC 2.1.1.14). Catalysed by 5-methyltetrahydropteroyltriglutamate--homocysteine methyltransferase: metE (MesoLj131a_61550).
- Adenosyl cobyrinate a,c diamide <=> Adenosyl cobyrinate hexaamide. Adenosyl cobyrinate a,c diamide + 4 L-Glutamine + 4 ATP + 4 H2O <=> Adenosyl cobyrinate hexaamide + 4 L-Glutamate + 4 Orthophosphate + 4 ADP (R05225, EC 6.3.5.10). Catalysed by adenosylcobyric acid synthase: cobQ (MesoLj131a_29090).
- Nicotinate D-ribonucleotide <=> Deamino-NAD+. ATP + Nicotinate D-ribonucleotide <=> Diphosphate + Deamino-NAD+ (R03005, EC 2.7.7.18). Catalysed by nicotinate-nucleotide adenylyltransferase: nadD (MesoLj131a_11560).
- 2-C-Methyl-D-erythritol 4-phosphate <=> 4-(Cytidine 5'-diphospho)-2-C-methyl-D-erythritol. 2-C-Methyl-D-erythritol 4-phosphate + CTP <=> 4-(Cytidine 5'-diphospho)-2-C-methyl-D-erythritol + Diphosphate (R05633, EC 2.7.7.60). Catalysed by 2-C-methyl-D-erythritol 4-phosphate cytidylyltransferase / 2-C-methyl-D-erythritol 2,4-cyclodiphosphate synthase: ispDF (MesoLj131a_35890).
- 2-Phospho-4-(cytidine 5'-diphospho)-2-C-methyl-D-erythritol <=> 2-C-Methyl-D-erythritol 2,4-cyclodiphosphate. 2-Phospho-4-(cytidine 5'-diphospho)-2-C-methyl-D-erythritol <=> 2-C-Methyl-D-erythritol 2,4-cyclodiphosphate + CMP (R05637, EC 4.6.1.12). Catalysed by 2-C-methyl-D-erythritol 4-phosphate cytidylyltransferase / 2-C-methyl-D-erythritol 2,4-cyclodiphosphate synthase: ispDF.
- 2-C-Methyl-D-erythritol 2,4-cyclodiphosphate <=> 1-Hydroxy-2-methyl-2-butenyl 4-diphosphate. 2-C-Methyl-D-erythritol 2,4-cyclodiphosphate + 2 Reduced ferredoxin <=> 1-Hydroxy-2-methyl-2-butenyl 4-diphosphate + H2O + 2 Oxidized ferredoxin (R08689, EC 1.17.7.1). Catalysed by (E)-4-hydroxy-3-methylbut-2-enyl-diphosphate synthase: ispG (MesoLj131a_13030).
- 2-C-Methyl-D-erythritol 2,4-cyclodiphosphate <=> 1-Hydroxy-2-methyl-2-butenyl 4-diphosphate. 1-Hydroxy-2-methyl-2-butenyl 4-diphosphate + H2O + Oxidized flavodoxin <=> 2-C-Methyl-D-erythritol 2,4-cyclodiphosphate + Reduced flavodoxin (R10859, EC 1.17.7.3). Catalysed by (E)-4-hydroxy-3-methylbut-2-enyl-diphosphate synthase: ispG.
- Pantetheine 4'-phosphate <=> Dephospho-CoA. ATP + Pantetheine 4'-phosphate <=> Diphosphate + Dephospho-CoA (R03035, EC 2.7.7.3). Catalysed by pantetheine-phosphate adenylyltransferase: coaD (MesoLj131a_37040).
- Nitrogen <=> Ammonia. 16 ATP + Nitrogen + 8 Reduced ferredoxin + 8 H+ + 16 H2O <=> 16 Orthophosphate + 16 ADP + 8 Oxidized ferredoxin + 2 Ammonia + Hydrogen (R05185, EC 1.18.6.1). Catalysed by nitrogenase iron protein NifH: nifH (MesoLj131a_63550).
- 7-Carboxy-7-carbaguanine <=> 7-Cyano-7-carbaguanine. 2 ATP + Ammonia + 7-Carboxy-7-carbaguanine <=> 2 AMP + 2 Diphosphate + 7-Cyano-7-carbaguanine (R09978, EC 6.3.4.20). Catalysed by 7-cyano-7-deazaguanine synthase: queC_1 (MesoLj131a_62960), queC_2 (MesoLj131a_64510).
- 2-Dehydro-3-deoxy-D-arabino-heptonate 7-phosphate <=> 3-Dehydroquinate. 2-Dehydro-3-deoxy-D-arabino-heptonate 7-phosphate <=> 3-Dehydroquinate + Orthophosphate (R03083, EC 4.2.3.4). Catalysed by 3-dehydroquinate synthase: aroB (MesoLj131a_14670).
- 3-Dehydroquinate <=> 3-Dehydroshikimate. 3-Dehydroquinate <=> 3-Dehydroshikimate + H2O (R03084, EC 4.2.1.10). Catalysed by 3-dehydroquinate dehydratase II: aroQ (MesoLj131a_32850).
